model_Bpertussis_diamond_auto (BioSystemsUM/merlinv4_paper): Biosynthesis of secondary metabolites (part 1 of 2)
Organism: an organism or community that the file does not name
277 reactions and 235 genes.

- (2S,3S)-3-Hydroxy-2-methylbutanoyl-CoA + NAD+ ⇌ H+ + NADH + 2-Methylacetoacetyl-CoA in the inside. (2S,3S)-3-Hydroxy-2-methylbutanoyl-CoA + NAD+ <=> 2-Methylacetoacetyl-CoA + NADH + H+ (EC 1.1.1.35, 1.1.1.178), encoded by BP2770 or BP2770. KEGG R04203.
- NADP+ + L-Homoserine ⇌ H+ + L-Aspartate 4-semialdehyde + NADPH in the inside. L-Homoserine + NADP+ <=> L-Aspartate 4-semialdehyde + NADPH + H+ (EC 1.1.1.3), encoded by BP2784. KEGG R01775.
- NAD+ + L-Homoserine ⇌ H+ + L-Aspartate 4-semialdehyde + NADH in the inside. L-Homoserine + NAD+ <=> L-Aspartate 4-semialdehyde + NADH + H+ (EC 1.1.1.3), encoded by BP2784. KEGG R01773.
- L-Aspartate 4-semialdehyde + Pyruvate ⇌ H2O + (2S,4S)-4-Hydroxy-2,3,4,5-tetrahydrodipicolinate in the inside. L-Aspartate 4-semialdehyde + Pyruvate <=> (2S,4S)-4-Hydroxy-2,3,4,5-tetrahydrodipicolinate + H2O (EC 4.3.3.7), encoded by BP1570. KEGG R10147.
- H2O + 2,3,4,5-Tetrahydrodipicolinate + NADP+ ⇌ H+ + NADPH + (2S,4S)-4-Hydroxy-2,3,4,5-tetrahydrodipicolinate in the inside. 2,3,4,5-Tetrahydrodipicolinate + NADP+ + H2O <=> (2S,4S)-4-Hydroxy-2,3,4,5-tetrahydrodipicolinate + NADPH + H+ (EC 1.17.1.8), encoded by BP2509. KEGG R04199.
- H2O + 2,3,4,5-Tetrahydrodipicolinate + NAD+ ⇌ H+ + NADH + (2S,4S)-4-Hydroxy-2,3,4,5-tetrahydrodipicolinate in the inside. 2,3,4,5-Tetrahydrodipicolinate + NAD+ + H2O <=> (2S,4S)-4-Hydroxy-2,3,4,5-tetrahydrodipicolinate + NADH + H+ (EC 1.17.1.8), encoded by BP2509. KEGG R04198.
- NADP+ + L-Aspartate 4-semialdehyde + Orthophosphate ⇌ H+ + 4-Phospho-L-aspartate + NADPH in the inside. L-Aspartate 4-semialdehyde + Orthophosphate + NADP+ <=> 4-Phospho-L-aspartate + NADPH + H+ (EC 1.2.1.11), encoded by BP1484. KEGG R02291.
- L-Aspartate + ATP ⇌ ADP + 4-Phospho-L-aspartate in the inside. ATP + L-Aspartate <=> ADP + 4-Phospho-L-aspartate (EC 2.7.2.4), encoded by BP1913. KEGG R00480.
- D-Glycerate + ATP ⇌ 2-Phospho-D-glycerate + ADP in the inside. D-Glycerate + ATP <=> 2-Phospho-D-glycerate + ADP (EC 2.7.1.165), encoded by BP3332. KEGG R08572.
- 2-Phospho-D-glycerate ⇌ 3-Phospho-D-glycerate in the inside. 2-Phospho-D-glycerate <=> 3-Phospho-D-glycerate (EC 5.4.2.12, 5.4.2.11), encoded by BP0607. KEGG R01518.
- ATP + 3-Phospho-D-glycerate ⇌ ADP + 3-Phospho-D-glyceroyl phosphate in the inside. ATP + 3-Phospho-D-glycerate <=> ADP + 3-Phospho-D-glyceroyl phosphate (EC 2.7.2.3), encoded by BP1001. KEGG R01512.
- NAD+ + Orthophosphate + D-Glyceraldehyde 3-phosphate ⇌ H+ + NADH + 3-Phospho-D-glyceroyl phosphate in the inside. D-Glyceraldehyde 3-phosphate + Orthophosphate + NAD+ <=> 3-Phospho-D-glyceroyl phosphate + NADH + H+ (EC 1.2.1.59, 1.2.1.12), encoded by BP1000. KEGG R01061.
- NAD+ + 3-Phospho-D-glycerate ⇌ 3-Phosphonooxypyruvate + H+ + NADH in the inside. 3-Phospho-D-glycerate + NAD+ <=> 3-Phosphonooxypyruvate + NADH + H+ (EC 1.1.1.95), encoded by BP3271 or BP0155. KEGG R01513.
- O-Phospho-L-serine + 2-Oxoglutarate ⇌ 3-Phosphonooxypyruvate + L-Glutamate in the inside. O-Phospho-L-serine + 2-Oxoglutarate <=> 3-Phosphonooxypyruvate + L-Glutamate (EC 2.6.1.52), encoded by BP0945. KEGG R04173.
- 2-Oxoglutarate + L-Valine ⇌ L-Glutamate + 3-Methyl-2-oxobutanoic acid in the inside. L-Valine + 2-Oxoglutarate <=> 3-Methyl-2-oxobutanoic acid + L-Glutamate (EC 2.6.1.42, 2.6.1.6), encoded by BP3398. KEGG R01214.
- L-Glutamate + ATP + tRNA(Glu) ⇌ Diphosphate + L-Glutamyl-tRNA(Glu) + AMP in the inside. tRNA(Glu) + L-Glutamate + ATP <=> L-Glutamyl-tRNA(Glu) + Diphosphate + AMP (EC 6.1.1.17, 6.1.1.24), encoded by BP2978. KEGG R05578.
- L-Glutamyl-tRNA(Glu) + H+ + NADPH ⇌ NADP+ + tRNA(Glu) + (S)-4-Amino-5-oxopentanoate in the inside. L-Glutamyl-tRNA(Glu) + NADPH + H+ <=> (S)-4-Amino-5-oxopentanoate + tRNA(Glu) + NADP+ (EC 1.2.1.70), encoded by BP0677. KEGG R04109.
- 5-Aminolevulinate ⇌ (S)-4-Amino-5-oxopentanoate in the inside. 5-Aminolevulinate <=> (S)-4-Amino-5-oxopentanoate (EC 5.4.3.8), encoded by BP0315. KEGG R02272.
- L-Ornithine + 2-Oxoglutarate ⇌ L-Glutamate + L-Glutamate 5-semialdehyde in the inside. L-Ornithine + 2-Oxoglutarate <=> L-Glutamate 5-semialdehyde + L-Glutamate (EC 2.6.1.13), encoded by BP0539 or BP0721. KEGG R00667.
- L-Aspartate + H2O + ATP + L-Glutamine ⇌ Diphosphate + L-Asparagine + L-Glutamate + AMP in the inside. ATP + L-Aspartate + L-Glutamine + H2O <=> AMP + Diphosphate + L-Asparagine + L-Glutamate (EC 6.3.5.4), encoded by BP3146. KEGG R00578.
- L-Leucine + 2-Oxoglutarate ⇌ L-Glutamate + 4-Methyl-2-oxopentanoate in the inside. L-Leucine + 2-Oxoglutarate <=> 4-Methyl-2-oxopentanoate + L-Glutamate (EC 2.6.1.42, 2.6.1.67, 2.6.1.6), encoded by BP3398. KEGG R01090.
- N-(5'-Phospho-D-1'-ribulosylformimino)-5-amino-1-(5''-phospho-D-ribosyl)-4-imidazolecarboxamide + L-Glutamine ⇌ 1-(5'-Phosphoribosyl)-5-amino-4-imidazolecarboxamide + L-Glutamate + D-erythro-1-(Imidazol-4-yl)glycerol 3-phosphate in the inside. N-(5'-Phospho-D-1'-ribulosylformimino)-5-amino-1-(5''-phospho-D-ribosyl)-4-imidazolecarboxamide + L-Glutamine <=> D-erythro-1-(Imidazol-4-yl)glycerol 3-phosphate + 1-(5'-Phosphoribosyl)-5-amino-4-imidazolecarboxamide + L-Glutamate (EC 4.3.2.10), encoded by BP3771 and BP3773. KEGG R04558.
- Chorismate + L-Glutamine ⇌ L-Glutamate + Anthranilate + Pyruvate in the inside. Chorismate + L-Glutamine <=> Anthranilate + Pyruvate + L-Glutamate (EC 4.1.3.27), encoded by BP3241 or BP3264. KEGG R00986.
- Pyruvate + 4-Hydroxybenzoate ⇌ Chorismate in the inside. 4-Hydroxybenzoate + Pyruvate <=> Chorismate (EC 4.1.3.40), encoded by BP0981. KEGG R01302.
- 5-O-(1-Carboxyvinyl)-3-phosphoshikimate ⇌ Chorismate + Orthophosphate in the inside. 5-O-(1-Carboxyvinyl)-3-phosphoshikimate <=> Chorismate + Orthophosphate (EC 4.2.3.5), encoded by BP1462. KEGG R01714.
- Ammonia + Chorismate ⇌ H2O + Anthranilate + Pyruvate in the inside. Chorismate + Ammonia <=> Anthranilate + Pyruvate + H2O (EC 4.1.3.27), encoded by BP3241 or BP3264. KEGG R00985.
- (S)-2-Acetolactate + CO2 ⇌ 2 Pyruvate in the inside. (S)-2-Acetolactate + CO2 <=> 2 Pyruvate (EC 2.2.1.6), encoded by BP0467 or BP1860 or BP0773 or BP0790 or BP0860 or BP0789. KEGG R00226.
- H2O + L-Cystathionine ⇌ Ammonia + L-Homocysteine + Pyruvate in the inside. L-Cystathionine + H2O <=> L-Homocysteine + Ammonia + Pyruvate (EC 4.4.1.13), encoded by BP0815 or BP0112. KEGG R01286.
- H2O + ATP + Pyruvate ⇌ Phosphoenolpyruvate + AMP + Orthophosphate in the inside. ATP + Pyruvate + H2O <=> AMP + Phosphoenolpyruvate + Orthophosphate (EC 2.7.9.2), encoded by BP1436. KEGG R00199.
- 2-Phospho-D-glycerate ⇌ Phosphoenolpyruvate + H2O in the inside. 2-Phospho-D-glycerate <=> Phosphoenolpyruvate + H2O (EC 4.2.1.11), encoded by BP2386. KEGG R00658.
- ATP + Pyruvate ⇌ Phosphoenolpyruvate + ADP in the inside. ATP + Pyruvate <=> ADP + Phosphoenolpyruvate (EC 2.7.1.40), encoded by BP3333. KEGG R00200.
- Phosphoenolpyruvate + Shikimate 3-phosphate ⇌ 5-O-(1-Carboxyvinyl)-3-phosphoshikimate + Orthophosphate in the inside. Phosphoenolpyruvate + Shikimate 3-phosphate <=> Orthophosphate + 5-O-(1-Carboxyvinyl)-3-phosphoshikimate (EC 2.5.1.19), encoded by BP0948. KEGG R03460.
- Phosphoenolpyruvate + H2O + D-Erythrose 4-phosphate ⇌ 2-Dehydro-3-deoxy-D-arabino-heptonate 7-phosphate + Orthophosphate in the inside. Phosphoenolpyruvate + D-Erythrose 4-phosphate + H2O <=> 2-Dehydro-3-deoxy-D-arabino-heptonate 7-phosphate + Orthophosphate (EC 2.5.1.54), encoded by BP2908. KEGG R01826.
- 2-Dehydro-3-deoxy-D-arabino-heptonate 7-phosphate ⇌ 3-Dehydroquinate + Orthophosphate in the inside. 2-Dehydro-3-deoxy-D-arabino-heptonate 7-phosphate <=> 3-Dehydroquinate + Orthophosphate (EC 4.2.3.4), encoded by BP3657. KEGG R03083.
- 3-Dehydroquinate ⇌ H2O + 3-Dehydroshikimate in the inside. 3-Dehydroquinate <=> 3-Dehydroshikimate + H2O (EC 4.2.1.10), encoded by BP2998. KEGG R03084.
- Shikimate + NADP+ ⇌ H+ + NADPH + 3-Dehydroshikimate in the inside. Shikimate + NADP+ <=> 3-Dehydroshikimate + NADPH + H+ (EC 1.1.1.282, 1.1.1.25), encoded by BP3004. KEGG R02413.
- 2-Oxobutanoate + Pyruvate ⇌ (S)-2-Aceto-2-hydroxybutanoate + CO2 in the inside. Pyruvate + 2-Oxobutanoate <=> (S)-2-Aceto-2-hydroxybutanoate + CO2 (EC 2.2.1.6), encoded by (BP0789 and BP0790) or (BP0467 and BP0790) or (BP0790 and BP1860). KEGG R08648.
- (S)-2-Aceto-2-hydroxybutanoate ⇌ (R)-3-Hydroxy-3-methyl-2-oxopentanoate in the inside. (S)-2-Aceto-2-hydroxybutanoate <=> (R)-3-Hydroxy-3-methyl-2-oxopentanoate (EC 1.1.1.86, 5.4.99.3), encoded by BP0791. KEGG R05069.
- (R)-2,3-Dihydroxy-3-methylpentanoate + NADP+ ⇌ H+ + (R)-3-Hydroxy-3-methyl-2-oxopentanoate + NADPH in the inside. (R)-2,3-Dihydroxy-3-methylpentanoate + NADP+ <=> (R)-3-Hydroxy-3-methyl-2-oxopentanoate + NADPH + H+ (EC 1.1.1.86), encoded by BP0791. KEGG R05068.
- L-Serine ⇌ Ammonia + Pyruvate in the inside. L-Serine <=> Pyruvate + Ammonia (EC 4.3.1.19, 4.3.1.17), encoded by BP0139 or BP1258 or BP0798 or BP0798. KEGG R00220.
- Pyruvate + D-Glyceraldehyde 3-phosphate ⇌ 1-Deoxy-D-xylulose 5-phosphate + CO2 in the inside. Pyruvate + D-Glyceraldehyde 3-phosphate <=> 1-Deoxy-D-xylulose 5-phosphate + CO2 (EC 2.2.1.7), encoded by BP2798. KEGG R05636.
- 2-C-Methyl-D-erythritol 4-phosphate + NADP+ ⇌ H+ + NADPH + 1-Deoxy-D-xylulose 5-phosphate in the inside. 2-C-Methyl-D-erythritol 4-phosphate + NADP+ <=> 1-Deoxy-D-xylulose 5-phosphate + NADPH + H+ (EC 1.1.1.267), encoded by BP1425. KEGG R05688.
- NAD+ + Pyruvate + CoA ⇌ H+ + NADH + CO2 + Acetyl-CoA in the inside. Pyruvate + CoA + NAD+ <=> Acetyl-CoA + CO2 + NADH + H+ (EC 1.2.4.1, 2.3.1.12, 1.8.1.4), encoded by BP1126 or BP0629 or BP0618 or BP2120 or BP0995 or BP1729 or BP0993 or BP1121. KEGG R00209.
- ATP + HCO3- + Acetyl-CoA ⇌ ADP + Malonyl-CoA + Orthophosphate in the inside. ATP + Acetyl-CoA + HCO3- <=> ADP + Orthophosphate + Malonyl-CoA (EC 6.4.1.2), encoded by BP2996. KEGG R00742.
- Acetate + ATP + CoA ⇌ Diphosphate + AMP + Acetyl-CoA in the inside. ATP + Acetate + CoA <=> AMP + Diphosphate + Acetyl-CoA (EC 6.2.1.1), encoded by BP2409. KEGG R00235.
- (S)-Malate + CoA ⇌ H2O + Glyoxylate + Acetyl-CoA in the inside. (S)-Malate + CoA <=> Acetyl-CoA + H2O + Glyoxylate (EC 2.3.3.9), encoded by BP3680. KEGG R00472.
- L-Serine + Acetyl-CoA ⇌ O-Acetyl-L-serine + CoA in the inside. L-Serine + Acetyl-CoA <=> O-Acetyl-L-serine + CoA (EC 2.3.1.30), encoded by BP1972. KEGG R00586.
- Hydrogen sulfide + O-Acetyl-L-serine ⇌ Acetate + L-Cysteine in the inside. O-Acetyl-L-serine + Hydrogen sulfide <=> L-Cysteine + Acetate (EC 2.5.1.65, 2.5.1.47), encoded by BP3528 or BP0958. KEGG R00897.
- H2O + Acetaldehyde + NADP+ ⇌ H+ + Acetate + NADPH in the inside. Acetaldehyde + NADP+ + H2O <=> Acetate + NADPH + H+ (EC 1.2.1.4, 1.2.1.5), encoded by BP0360 or BP0207. KEGG R00711.
- 3-Hydroxy-3-(4-methylpent-3-en-1-yl)glutaryl-CoA ⇌ Acetate + 7-Methyl-3-oxo-6-octenoyl-CoA in the inside. 3-Hydroxy-3-(4-methylpent-3-en-1-yl)glutaryl-CoA <=> 7-Methyl-3-oxo-6-octenoyl-CoA + Acetate (EC 4.1.3.4, 4.1.3.26), encoded by BP3847 or BP0556. KEGG R08090.
- H2O + N-Acetylornithine ⇌ Acetate + L-Ornithine in the inside. N-Acetylornithine + H2O <=> Acetate + L-Ornithine (EC 3.5.1.16, 3.5.1.14), encoded by BP0655 or BP3588. KEGG R00669.
- Acetate + Succinyl-CoA ⇌ Succinate + Acetyl-CoA in the inside. Succinyl-CoA + Acetate <=> Acetyl-CoA + Succinate (EC 2.8.3.18), encoded by BP2031. KEGG R10343.
- alpha-Isopropylmalate + CoA ⇌ H2O + 3-Methyl-2-oxobutanoic acid + Acetyl-CoA in the inside. alpha-Isopropylmalate + CoA <=> Acetyl-CoA + 3-Methyl-2-oxobutanoic acid + H2O (EC 2.3.3.13), encoded by BP0131. KEGG R01213.
- L-Glutamate + Acetyl-CoA ⇌ N-Acetyl-L-glutamate + CoA in the inside. Acetyl-CoA + L-Glutamate <=> CoA + N-Acetyl-L-glutamate (EC 2.3.1.1), encoded by BP2335. KEGG R00259.
- N-Acetyl-L-glutamate + ATP ⇌ ADP + N-Acetyl-L-glutamate 5-phosphate in the inside. ATP + N-Acetyl-L-glutamate <=> ADP + N-Acetyl-L-glutamate 5-phosphate (EC 2.7.2.8), encoded by BP0383. KEGG R02649.
- NADP+ + Orthophosphate + N-Acetyl-L-glutamate 5-semialdehyde ⇌ H+ + NADPH + N-Acetyl-L-glutamate 5-phosphate in the inside. N-Acetyl-L-glutamate 5-semialdehyde + Orthophosphate + NADP+ <=> N-Acetyl-L-glutamate 5-phosphate + NADPH + H+ (EC 1.2.1.38), encoded by BP2960. KEGG R03443.
- (R)-2,3-Dihydroxy-3-methylbutanoate ⇌ H2O + 3-Methyl-2-oxobutanoic acid in the inside. (R)-2,3-Dihydroxy-3-methylbutanoate <=> 3-Methyl-2-oxobutanoic acid + H2O (EC 4.2.1.9), encoded by BP0289 or BP3043. KEGG R04441.
- H2O + 3-Methyl-2-oxobutanoic acid + 5,10-Methylenetetrahydrofolate ⇌ 2-Dehydropantoate + Tetrahydrofolate in the inside. 5,10-Methylenetetrahydrofolate + 3-Methyl-2-oxobutanoic acid + H2O <=> Tetrahydrofolate + 2-Dehydropantoate (EC 2.1.2.11), encoded by BP2850. KEGG R01226.
- Glycine + NAD+ + Tetrahydrofolate ⇌ H+ + Ammonia + NADH + CO2 + 5,10-Methylenetetrahydrofolate in the inside. Glycine + Tetrahydrofolate + NAD+ <=> 5,10-Methylenetetrahydrofolate + Ammonia + CO2 + NADH + H+ (EC 1.4.4.2, 2.1.2.10, 1.8.1.4), encoded by BP0995 or BP1729 or BP1126 or BP0618 or BP0197 or BP0195 or BP2120. KEGG R01221.
- Glycine + H2O + 5,10-Methylenetetrahydrofolate ⇌ L-Serine + Tetrahydrofolate in the inside. 5,10-Methylenetetrahydrofolate + Glycine + H2O <=> Tetrahydrofolate + L-Serine (EC 2.1.2.1), encoded by BP2952. KEGG R00945.
- Indole + L-Serine ⇌ H2O + L-Tryptophan in the inside. L-Serine + Indole <=> L-Tryptophan + H2O (EC 4.2.1.122, 4.2.1.20), encoded by BP3589 or BP3590. KEGG R00674.
- Indoleglycerol phosphate + L-Serine ⇌ H2O + L-Tryptophan + D-Glyceraldehyde 3-phosphate in the inside. L-Serine + Indoleglycerol phosphate <=> L-Tryptophan + D-Glyceraldehyde 3-phosphate + H2O (EC 4.2.1.20), encoded by (BP3590 and BP3589) or BP3589. KEGG R02722.
- Sedoheptulose 7-phosphate + D-Glyceraldehyde 3-phosphate ⇌ beta-D-Fructose 6-phosphate + D-Erythrose 4-phosphate in the inside. Sedoheptulose 7-phosphate + D-Glyceraldehyde 3-phosphate <=> D-Erythrose 4-phosphate + beta-D-Fructose 6-phosphate (EC 2.2.1.2), encoded by BP1451. KEGG R01827.
- beta-D-Fructose 6-phosphate + D-Glyceraldehyde 3-phosphate ⇌ D-Xylulose 5-phosphate + D-Erythrose 4-phosphate in the inside. beta-D-Fructose 6-phosphate + D-Glyceraldehyde 3-phosphate <=> D-Erythrose 4-phosphate + D-Xylulose 5-phosphate (EC 2.2.1.1), encoded by BP0999. KEGG R01830.
- D-Ribulose 5-phosphate ⇌ D-Xylulose 5-phosphate in the inside. D-Ribulose 5-phosphate <=> D-Xylulose 5-phosphate (EC 5.1.3.1), encoded by BP3266. KEGG R01529.
- Sedoheptulose 7-phosphate + D-Glyceraldehyde 3-phosphate ⇌ D-Xylulose 5-phosphate + D-Ribose 5-phosphate in the inside. Sedoheptulose 7-phosphate + D-Glyceraldehyde 3-phosphate <=> D-Ribose 5-phosphate + D-Xylulose 5-phosphate (EC 2.2.1.1), encoded by BP0999. KEGG R01641.
- D-Ribose 5-phosphate ⇌ D-Ribulose 5-phosphate in the inside. D-Ribose 5-phosphate <=> D-Ribulose 5-phosphate (EC 5.3.1.6), encoded by BP2339. KEGG R01056.
- D-Ribulose 5-phosphate ⇌ Formate + L-3,4-Dihydroxybutan-2-one 4-phosphate in the inside. D-Ribulose 5-phosphate <=> L-3,4-Dihydroxybutan-2-one 4-phosphate + Formate (EC 4.1.99.12), encoded by BP0471 or BP3484. KEGG R07281.
- 5-Amino-6-(1-D-ribitylamino)uracil + L-3,4-Dihydroxybutan-2-one 4-phosphate ⇌ 2 H2O + 6,7-Dimethyl-8-(D-ribityl)lumazine + Orthophosphate in the inside. 5-Amino-6-(1-D-ribitylamino)uracil + L-3,4-Dihydroxybutan-2-one 4-phosphate <=> 6,7-Dimethyl-8-(D-ribityl)lumazine + 2 H2O + Orthophosphate (EC 2.5.1.78), encoded by BP3485. KEGG R04457.
- 2 6,7-Dimethyl-8-(D-ribityl)lumazine ⇌ Riboflavin + 5-Amino-6-(1-D-ribitylamino)uracil in the inside. 2 6,7-Dimethyl-8-(D-ribityl)lumazine <=> Riboflavin + 5-Amino-6-(1-D-ribitylamino)uracil (EC 2.5.1.9), encoded by BP2874. KEGG R00066.
- ATP + D-Ribose 5-phosphate ⇌ AMP + 5-Phospho-alpha-D-ribose 1-diphosphate in the inside. ATP + D-Ribose 5-phosphate <=> AMP + 5-Phospho-alpha-D-ribose 1-diphosphate (EC 2.7.6.1), encoded by BP3125. KEGG R01049.
- Diphosphate + N-(5-Phospho-D-ribosyl)anthranilate ⇌ Anthranilate + 5-Phospho-alpha-D-ribose 1-diphosphate in the inside. N-(5-Phospho-D-ribosyl)anthranilate + Diphosphate <=> Anthranilate + 5-Phospho-alpha-D-ribose 1-diphosphate (EC 2.4.2.18), encoded by BP3262. KEGG R01073.
- Diphosphate + 1-(5-Phospho-D-ribosyl)-ATP ⇌ ATP + 5-Phospho-alpha-D-ribose 1-diphosphate in the inside. 1-(5-Phospho-D-ribosyl)-ATP + Diphosphate <=> ATP + 5-Phospho-alpha-D-ribose 1-diphosphate (EC 2.4.2.17), encoded by BP3767. KEGG R01071.
- Diphosphate + L-Glutamate + 5-Phosphoribosylamine ⇌ H2O + 5-Phospho-alpha-D-ribose 1-diphosphate + L-Glutamine in the inside. 5-Phosphoribosylamine + Diphosphate + L-Glutamate <=> L-Glutamine + 5-Phospho-alpha-D-ribose 1-diphosphate + H2O (EC 2.4.2.14), encoded by BP1415. KEGG R01072.
- H2O + ATP + 5'-Phosphoribosyl-N-formylglycinamide + L-Glutamine ⇌ L-Glutamate + ADP + 2-(Formamido)-N1-(5'-phosphoribosyl)acetamidine + Orthophosphate in the inside. ATP + 5'-Phosphoribosyl-N-formylglycinamide + L-Glutamine + H2O <=> ADP + Orthophosphate + 2-(Formamido)-N1-(5'-phosphoribosyl)acetamidine + L-Glutamate (EC 6.3.5.3), encoded by BP2668. KEGG R04463.
- L-Glutamate + ATP ⇌ L-Glutamyl 5-phosphate + ADP in the inside. ATP + L-Glutamate <=> ADP + L-Glutamyl 5-phosphate (EC 2.7.2.11), encoded by BP0746. KEGG R00239.
- L-Glutamate 5-semialdehyde + NADP+ + Orthophosphate ⇌ H+ + L-Glutamyl 5-phosphate + NADPH in the inside. L-Glutamate 5-semialdehyde + Orthophosphate + NADP+ <=> L-Glutamyl 5-phosphate + NADPH + H+ (EC 1.2.1.41), encoded by BP2041. KEGG R03313.
- N-Acetylornithine + 2-Oxoglutarate ⇌ L-Glutamate + N-Acetyl-L-glutamate 5-semialdehyde in the inside. N-Acetylornithine + 2-Oxoglutarate <=> N-Acetyl-L-glutamate 5-semialdehyde + L-Glutamate (EC 2.6.1.11), encoded by BP2218 or BP0451 or BP0539 or BP3539 or BP2298 or BP1977. KEGG R02283.
- L-Tyrosine + 2-Oxoglutarate ⇌ L-Glutamate + 3-(4-Hydroxyphenyl)pyruvate in the inside. L-Tyrosine + 2-Oxoglutarate <=> 3-(4-Hydroxyphenyl)pyruvate + L-Glutamate (EC 2.6.1.57, 2.6.1.5, 2.6.1.1, 2.6.1.9), encoded by BP1795 or BP2858. KEGG R00734.
- L-Histidinol phosphate + 2-Oxoglutarate ⇌ L-Glutamate + 3-(Imidazol-4-yl)-2-oxopropyl phosphate in the inside. L-Histidinol phosphate + 2-Oxoglutarate <=> 3-(Imidazol-4-yl)-2-oxopropyl phosphate + L-Glutamate (EC 2.6.1.9), encoded by BP3769 or BP2194. KEGG R03243.
- 2 L-Glutamate + NADP+ ⇌ H+ + NADPH + 2-Oxoglutarate + L-Glutamine in the inside. 2 L-Glutamate + NADP+ <=> L-Glutamine + 2-Oxoglutarate + NADPH + H+ (EC 1.4.1.13), encoded by BP3754 or BP3753 or BP3521. KEGG R00114.
- NAD+ + 2-Oxoglutarate + CoA ⇌ H+ + NADH + Succinyl-CoA + CO2 in the inside. 2-Oxoglutarate + CoA + NAD+ <=> Succinyl-CoA + CO2 + NADH + H+ (EC 1.2.4.2, 2.3.1.61, 1.8.1.4), encoded by BP0618 or BP1126 or BP2120 or BP1124 or BP0995 or BP1729. KEGG R08549.
- L-Homoserine + Succinyl-CoA ⇌ CoA + O-Succinyl-L-homoserine in the inside. Succinyl-CoA + L-Homoserine <=> CoA + O-Succinyl-L-homoserine (EC 2.3.1.46), encoded by BP0047. KEGG R01777.
- ATP + Succinate + CoA ⇌ ADP + Orthophosphate + Succinyl-CoA in the inside. ATP + Succinate + CoA <=> ADP + Orthophosphate + Succinyl-CoA (EC 6.2.1.5), encoded by BP2540 and BP2541. KEGG R00405.
- L-Aspartate + 2-Oxoglutarate ⇌ L-Glutamate + Oxaloacetate in the inside. L-Aspartate + 2-Oxoglutarate <=> Oxaloacetate + L-Glutamate (EC 2.6.1.1), encoded by BP1795 or BP2858 or BP1185. KEGG R00355.
- 2-Oxoglutarate + L-Phenylalanine ⇌ L-Glutamate + Phenylpyruvate in the inside. L-Phenylalanine + 2-Oxoglutarate <=> Phenylpyruvate + L-Glutamate (EC 2.6.1.57, 2.6.1.5, 2.6.1.1, 2.6.1.9), encoded by BP1795 or BP2858. KEGG R00694.
- dTDP-4-amino-4,6-dideoxy-D-glucose + 2-Oxoglutarate ⇌ L-Glutamate + dTDP-4-oxo-6-deoxy-D-glucose in the inside. dTDP-4-amino-4,6-dideoxy-D-glucose + 2-Oxoglutarate <=> dTDP-4-oxo-6-deoxy-D-glucose + L-Glutamate (EC 2.6.1.33), encoded by BP0091. KEGG R02773.
- L-Isoleucine + 2-Oxoglutarate ⇌ L-Glutamate + (S)-3-Methyl-2-oxopentanoic acid in the inside. L-Isoleucine + 2-Oxoglutarate <=> (S)-3-Methyl-2-oxopentanoic acid + L-Glutamate (EC 2.6.1.42), encoded by BP3398. KEGG R02199.
- (R)-2,3-Dihydroxy-3-methylpentanoate ⇌ H2O + (S)-3-Methyl-2-oxopentanoic acid in the inside. (R)-2,3-Dihydroxy-3-methylpentanoate <=> (S)-3-Methyl-2-oxopentanoic acid + H2O (EC 4.2.1.9), encoded by BP0289 or BP3043. KEGG R05070.
- dTDP-4-oxo-6-deoxy-D-glucose ⇌ dTDP-4-dehydro-beta-L-rhamnose in the inside. dTDP-4-oxo-6-deoxy-D-glucose <=> dTDP-4-dehydro-beta-L-rhamnose (EC 5.1.3.13), encoded by BP0107. KEGG R06514.
- NADP+ + dTDP-L-rhamnose ⇌ H+ + NADPH + dTDP-4-dehydro-beta-L-rhamnose in the inside. dTDP-L-rhamnose + NADP+ <=> dTDP-4-dehydro-beta-L-rhamnose + NADPH + H+ (EC 1.1.1.133), encoded by BP0108. KEGG R02777.
- dTDP-glucose ⇌ H2O + dTDP-4-oxo-6-deoxy-D-glucose in the inside. dTDP-glucose <=> dTDP-4-oxo-6-deoxy-D-glucose + H2O (EC 4.2.1.46), encoded by BP0109. KEGG R06513.
- Prephenate ⇌ H2O + Phenylpyruvate + CO2 in the inside. Prephenate <=> Phenylpyruvate + H2O + CO2 (EC 4.2.1.51, 4.2.1.91), encoded by BP0946. KEGG R01373.
- L-Arogenate + Oxaloacetate ⇌ L-Aspartate + Prephenate in the inside. Oxaloacetate + L-Arogenate <=> L-Aspartate + Prephenate (EC 2.6.1.57, 2.6.1.78), encoded by BP1795 or BP2858. KEGG R01731.
- L-Aspartate + Ammonia + ATP ⇌ Diphosphate + L-Asparagine + AMP in the inside. ATP + L-Aspartate + Ammonia <=> AMP + Diphosphate + L-Asparagine (EC 6.3.1.1, 6.3.5.4), encoded by BP3146. KEGG R00483.
- L-Aspartate ⇌ beta-Alanine + CO2 in the inside. L-Aspartate <=> beta-Alanine + CO2 (EC 4.1.1.15, 4.1.1.11), encoded by BP1816. KEGG R00489.
- ATP + (R)-Pantoate + beta-Alanine ⇌ Diphosphate + AMP + Pantothenate in the inside. ATP + (R)-Pantoate + beta-Alanine <=> AMP + Diphosphate + Pantothenate (EC 6.3.2.1), encoded by BP3821. KEGG R02473.
- L-Aspartate + ATP + L-Citrulline ⇌ Diphosphate + AMP + N-(L-Arginino)succinate in the inside. ATP + L-Citrulline + L-Aspartate <=> AMP + Diphosphate + N-(L-Arginino)succinate (EC 6.3.4.5), encoded by BP3537. KEGG R01954.
- N-(L-Arginino)succinate ⇌ L-Arginine + Fumarate in the inside. N-(L-Arginino)succinate <=> Fumarate + L-Arginine (EC 4.3.2.1), encoded by BP2702. KEGG R01086.
- L-Arginine + H2O ⇌ Urea + L-Ornithine in the inside. L-Arginine + H2O <=> L-Ornithine + Urea (EC 3.5.3.1), encoded by BP0538. KEGG R00551.
- Carbamoyl phosphate + L-Ornithine ⇌ L-Citrulline + Orthophosphate in the inside. Carbamoyl phosphate + L-Ornithine <=> Orthophosphate + L-Citrulline (EC 2.1.3.3), encoded by BP3538. KEGG R01398.
- (S)-Malate ⇌ H2O + Fumarate in the inside. (S)-Malate <=> Fumarate + H2O (EC 4.2.1.2), encoded by BP0248. KEGG R01082.
- 1-(5'-Phosphoribosyl)-5-amino-4-(N-succinocarboxamide)-imidazole ⇌ 1-(5'-Phosphoribosyl)-5-amino-4-imidazolecarboxamide + Fumarate in the inside. 1-(5'-Phosphoribosyl)-5-amino-4-(N-succinocarboxamide)-imidazole <=> Fumarate + 1-(5'-Phosphoribosyl)-5-amino-4-imidazolecarboxamide (EC 4.3.2.2), encoded by BP2890. KEGG R04559.
- L-Aspartate + ATP + 1-(5-Phospho-D-ribosyl)-5-amino-4-imidazolecarboxylate ⇌ ADP + Orthophosphate + 1-(5'-Phosphoribosyl)-5-amino-4-(N-succinocarboxamide)-imidazole in the inside. ATP + 1-(5-Phospho-D-ribosyl)-5-amino-4-imidazolecarboxylate + L-Aspartate <=> ADP + Orthophosphate + 1-(5'-Phosphoribosyl)-5-amino-4-(N-succinocarboxamide)-imidazole (EC 6.3.2.6), encoded by BP1521. KEGG R04591.
- Prephenate + NAD+ ⇌ H+ + NADH + 3-(4-Hydroxyphenyl)pyruvate + CO2 in the inside. Prephenate + NAD+ <=> 3-(4-Hydroxyphenyl)pyruvate + CO2 + NADH + H+ (EC 1.3.1.12), encoded by BP0947. KEGG R01728.
- (R)-3-(4-Hydroxyphenyl)lactate + NADP+ ⇌ H+ + NADPH + 3-(4-Hydroxyphenyl)pyruvate in the inside. (R)-3-(4-Hydroxyphenyl)lactate + NADP+ <=> 3-(4-Hydroxyphenyl)pyruvate + NADPH + H+ (EC 1.1.1.237), encoded by BP3543. KEGG R03339.
- (R)-3-(4-Hydroxyphenyl)lactate + NAD+ ⇌ H+ + NADH + 3-(4-Hydroxyphenyl)pyruvate in the inside. (R)-3-(4-Hydroxyphenyl)lactate + NAD+ <=> 3-(4-Hydroxyphenyl)pyruvate + NADH + H+ (EC 1.1.1.237, 1.1.1.110), encoded by BP3543. KEGG R03337.
- NAD+ + (S)-Malate ⇌ H+ + NADH + Oxaloacetate in the inside. (S)-Malate + NAD+ <=> Oxaloacetate + NADH + H+ (EC 1.1.1.37, 1.1.1.299), encoded by BP2365. KEGG R00342.
- Oxalosuccinate ⇌ 2-Oxoglutarate + CO2 in the inside. Oxalosuccinate <=> 2-Oxoglutarate + CO2 (EC 1.1.1.42), encoded by BP2488. KEGG R00268.
- D-erythro-1-(Imidazol-4-yl)glycerol 3-phosphate ⇌ H2O + 3-(Imidazol-4-yl)-2-oxopropyl phosphate in the inside. D-erythro-1-(Imidazol-4-yl)glycerol 3-phosphate <=> 3-(Imidazol-4-yl)-2-oxopropyl phosphate + H2O (EC 4.2.1.19), encoded by BP3770. KEGG R03457.
- ATP + 2-(Formamido)-N1-(5'-phosphoribosyl)acetamidine ⇌ ADP + Aminoimidazole ribotide + Orthophosphate in the inside. ATP + 2-(Formamido)-N1-(5'-phosphoribosyl)acetamidine <=> ADP + Orthophosphate + Aminoimidazole ribotide (EC 6.3.3.1), encoded by BP0242. KEGG R04208.
- ATP + Aminoimidazole ribotide + HCO3- ⇌ 5-Carboxyamino-1-(5-phospho-D-ribosyl)imidazole + ADP + Orthophosphate in the inside. ATP + Aminoimidazole ribotide + HCO3- <=> ADP + Orthophosphate + 5-Carboxyamino-1-(5-phospho-D-ribosyl)imidazole (EC 6.3.4.18), encoded by BP1527. KEGG R07404.
- 5-Carboxyamino-1-(5-phospho-D-ribosyl)imidazole ⇌ 1-(5-Phospho-D-ribosyl)-5-amino-4-imidazolecarboxylate in the inside. 5-Carboxyamino-1-(5-phospho-D-ribosyl)imidazole <=> 1-(5-Phospho-D-ribosyl)-5-amino-4-imidazolecarboxylate (EC 5.4.99.18), encoded by BP1526. KEGG R07405.
- Aminofructose 6-phosphate + D-Ribose 5-phosphate ⇌ Iminoerythrose 4-phosphate + Sedoheptulose 7-phosphate in the inside. Aminofructose 6-phosphate + D-Ribose 5-phosphate <=> Iminoerythrose 4-phosphate + Sedoheptulose 7-phosphate (EC 2.2.1.1), encoded by BP0999. KEGG R06590.
- beta-D-Glucose 6-phosphate ⇌ beta-D-Fructose 6-phosphate in the inside. beta-D-Glucose 6-phosphate <=> beta-D-Fructose 6-phosphate (EC 5.3.1.9), encoded by BP1971 or BP3142. KEGG R03321.
- H2O + beta-D-Fructose 1,6-bisphosphate ⇌ beta-D-Fructose 6-phosphate + Orthophosphate in the inside. beta-D-Fructose 1,6-bisphosphate + H2O <=> beta-D-Fructose 6-phosphate + Orthophosphate (EC 3.1.3.11), encoded by BP0868. KEGG R04780.
- alpha-D-Glucose 6-phosphate ⇌ beta-D-Fructose 6-phosphate in the inside. alpha-D-Glucose 6-phosphate <=> beta-D-Fructose 6-phosphate (EC 5.3.1.9), encoded by BP3142. KEGG R02740.
- Indoleglycerol phosphate ⇌ Indole + D-Glyceraldehyde 3-phosphate in the inside. Indoleglycerol phosphate <=> Indole + D-Glyceraldehyde 3-phosphate (EC 4.1.2.8, 4.2.1.20), encoded by BP3590 or BP3589. KEGG R02340.
- D-Glyceraldehyde 3-phosphate ⇌ Glycerone phosphate in the inside. D-Glyceraldehyde 3-phosphate <=> Glycerone phosphate (EC 5.3.1.1), encoded by BP0801. KEGG R01015.
- sn-Glycerol 3-phosphate + FAD ⇌ Glycerone phosphate + FADH2 in the inside. sn-Glycerol 3-phosphate + FAD <=> Glycerone phosphate + FADH2 (EC 1.1.5.3), encoded by BP2644. KEGG R00848.
- sn-Glycerol 3-phosphate + NADP+ ⇌ H+ + Glycerone phosphate + NADPH in the inside. sn-Glycerol 3-phosphate + NADP+ <=> Glycerone phosphate + NADPH + H+ (EC 1.1.1.94), encoded by BP0603. KEGG R00844.
- sn-Glycerol 3-phosphate + NAD+ ⇌ H+ + Glycerone phosphate + NADH in the inside. sn-Glycerol 3-phosphate + NAD+ <=> Glycerone phosphate + NADH + H+ (EC 1.1.1.8, 1.1.1.94), encoded by BP0603. KEGG R00842.
- L-Serine + CDP-diacylglycerol ⇌ CMP + Phosphatidylserine in the inside. CDP-diacylglycerol + L-Serine <=> CMP + Phosphatidylserine (EC 2.7.8.8), encoded by BP0792. KEGG R01800.
- Phosphatidylserine ⇌ Phosphatidylethanolamine + CO2 in the inside. Phosphatidylserine <=> Phosphatidylethanolamine + CO2 (EC 4.1.1.65), encoded by BP1294. KEGG R02055.
- Phosphatidylethanolamine + H2O ⇌ 1,2-Diacyl-sn-glycerol + Ethanolamine phosphate in the inside. Phosphatidylethanolamine + H2O <=> 1,2-Diacyl-sn-glycerol + Ethanolamine phosphate (EC 3.1.4.3), encoded by BP2337. KEGG R02052.
- H2O + Phosphatidylcholine ⇌ Choline phosphate + 1,2-Diacyl-sn-glycerol in the inside. Phosphatidylcholine + H2O <=> 1,2-Diacyl-sn-glycerol + Choline phosphate (EC 3.1.4.3), encoded by BP2337. KEGG R01312.
- H2O + O-Phospho-L-serine ⇌ L-Serine + Orthophosphate in the inside. O-Phospho-L-serine + H2O <=> L-Serine + Orthophosphate (EC 3.1.3.3), encoded by BP0863 or BP1455. KEGG R00582.
- 5-Methyltetrahydrofolate + L-Homocysteine ⇌ L-Methionine + Tetrahydrofolate in the inside. 5-Methyltetrahydrofolate + L-Homocysteine <=> Tetrahydrofolate + L-Methionine (EC 2.1.1.13), encoded by BP3594. KEGG R00946.
- Diphosphate + S-Adenosyl-L-methionine + Orthophosphate ⇌ H2O + L-Methionine + ATP in the inside. Orthophosphate + Diphosphate + S-Adenosyl-L-methionine <=> ATP + L-Methionine + H2O (EC 2.5.1.6), encoded by BP3071. KEGG R00177.
- L-Homocysteine + 5-Methyltetrahydropteroyltri-L-glutamate ⇌ L-Methionine + Tetrahydropteroyltri-L-glutamate in the inside. 5-Methyltetrahydropteroyltri-L-glutamate + L-Homocysteine <=> Tetrahydropteroyltri-L-glutamate + L-Methionine (EC 2.1.1.14), encoded by BP2543. KEGG R04405.
- Isocitrate ⇌ Glyoxylate + Succinate in the inside. Isocitrate <=> Succinate + Glyoxylate (EC 4.1.3.1), encoded by BP2085. KEGG R00479.
- 7-O-Acetylsalutaridinol ⇌ Acetate + Thebaine in the inside. 7-O-Acetylsalutaridinol <=> Thebaine + Acetate (EC 4.2.99.24), no gene assigned. KEGG R04769.
- H2O + Acetaldehyde + NAD+ ⇌ H+ + Acetate + NADH in the inside. Acetaldehyde + NAD+ + H2O <=> Acetate + NADH + H+ (EC 1.2.1.5, 1.2.1.3), encoded by BP2157 or BP0465 or BP0360 or BP0207 or BP2303. KEGG R00710.
- 4-Methyl-2-oxopentanoate + CO2 ⇌ (2S)-2-Isopropyl-3-oxosuccinate in the inside. 4-Methyl-2-oxopentanoate + CO2 <=> (2S)-2-Isopropyl-3-oxosuccinate (EC 1.1.1.85), encoded by BP2291 or BP1483. KEGG R01652.